Reactions with no subsystem in Lactobacillus gasseri CECT 5714 (part 2 of 2)
Subsystem of Lactobacillus gasseri CECT 5714 (Tjmoutinho/Lactobacillus), a genome-scale metabolic model of Lactobacillus gasseri CECT 5714. It holds 245 reactions and 175 genes.

reaction | equation | compartment | EC | gene rule | PMID
rxn00558_c: D-glucose-6-phosphate aldose-ketose-isomerase | D-glucose-6-phosphate <-> D-fructose-6-phosphate | cytosol | 5.3.1.9 | 1185324_._3_._peg_._1571 | -
rxn00550_c: beta-D-fructose-2,6-bisphosphate 2-phosphohydrolase | H2O + D-Fructose 2,6-bisphosphate <-> Phosphate + 2 H+ + D-fructose-6-phosphate | cytosol | 3.1.3.46 | 1185324_._3_._peg_._53 | -
rxn08936_c: Maltodextrin glucosidase (maltoheptaose) | H2O + Maltoheptaose <-> D-Glucose + Maltohexaose | cytosol | - | 1185324_._3_._peg_._846 | -
rxn09978_c: beta-glucosidase (methyl-alpha-D-glucoside) | H2O + alpha-Methyl-D-glucoside <-> D-Glucose + Methanol | cytosol | 3.2.1.21 | 1185324_._3_._peg_._667 | -
rxn09979_c: beta-glucosidase | H2O + beta-Methylglucoside <-> D-Glucose + Methanol | cytosol | 3.2.1.21 | 1185324_._3_._peg_._667 | -
rxn13784_c: RNA transcription | -> RNA transcription | cytosol | - | (1185324_._3_._peg_._1849 or 1185324_._3_._peg_._778) and 1185324_._3_._peg_._1136 and 1185324_._3_._peg_._1436 and 1185324_._3_._peg_._1437 and 1185324_._3_._peg_._374 and 1185324_._3_._peg_._405 and 1185324_._3_._peg_._747 and 1185324_._3_._peg_._779 and 1185324_._3_._peg_._9 | -
rxn08306_c: CDP-diacylglycerol synthetase (n-C12:0) | CTP + 1,2-didodecanoyl-sn-glycerol 3-phosphate <-> PPi + H+ + CDP-1,2-didodecanoylglycerol | cytosol | 2.7.7.41 | 1185324_._3_._peg_._379 | -
rxn02379_c: alpha-D-Hexose 1-phosphate 1,6-phosphomutase | alpha-D-Hexose 1-phosphate <-> alpha-D-Hexose 6-phosphate | cytosol | 5.4.2.2 | 1185324_._3_._peg_._843 | -
rxn03618_c: formaldehyde:NAD+ oxidoreductase (mycothiol-formylating) | NAD + Formaldehyde + Mycothiol <-> NADH + H+ + S-Formylmycothiol | cytosol | 1.2.1.-, 1.2.1.66 | 1185324_._3_._peg_._43 | -
rxn12643_c: aminopeptidase | H2O + Ala-Leu -> L-Alanine + L-Leucine | cytosol | 3.4.13.18 | 1185324_._3_._peg_._545 or 1185324_._3_._peg_._438 | -
rxn10294_c: isotetradecanoyl-lipoteichoic acid synthesis (n=24), linked, unsubstituted | 24 CDPglycerol + Diglucosyl-1,2 diisotetradecanoylglycerol <-> 24 CMP + 24 H+ + Isotetradecanoyllipoteichoic acid (n=24), linked, unsubstituted | cytosol | 2.7.8.12 | 1185324_._3_._peg_._1061 | -
rxn10321_c: isotetradecanoyl-lipoteichoic acid synthesis (n=24), unlinked, D-alanine substituted | 24 ATP + 24 D-Alanine + Isotetradecanoyllipoteichoic acid (n=24), linked, unsubstituted -> 24 PPi + 24 AMP + 48 H+ + Isotetradecanoyllipoteichoic acid (n=24), linked, D-alanine substituted | cytosol | - | 1185324_._3_._peg_._1787 or 1185324_._3_._peg_._1788 | -
rxn10303_c: isotetradecanoyl-lipoteichoic acid synthesis (n=24), linked, glucose substituted | 24 UDP-glucose + Isotetradecanoyllipoteichoic acid (n=24), linked, unsubstituted <-> 24 UDP + Isotetradecanoyllipoteichoic acid (n=24), linked, glucose substituted | cytosol | 2.4.1.52 | 1185324_._3_._peg_._1069 | -
rxn05872_c: Secondary_alcohol:NAD+ oxidoreductase | NAD + Secondary alcohol <-> NADH + H+ + Ketone | cytosol | 1.1.1.1 | 1185324_._3_._peg_._1817 | -
rxn13782_c: Protein biosynthesis | -> Protein biosynthesis | cytosol | - | (1185324_._3_._peg_._1872 or 1185324_._3_._peg_._762) and 1185324_._3_._peg_._1050 and 1185324_._3_._peg_._1051 and 1185324_._3_._peg_._1052 and 1185324_._3_._peg_._1123 and 1185324_._3_._peg_._1126 and 1185324_._3_._peg_._1128 and 1185324_._3_._peg_._1135 and 1185324_._3_._peg_._1319 and 1185324_._3_._peg_._1337 and 1185324_._3_._peg_._1344 and 1185324_._3_._peg_._1438 and 1185324_._3_._peg_._1488 and 1185324_._3_._peg_._1489 and 1185324_._3_._peg_._1514 and 1185324_._3_._peg_._1536 and 1185324_._3_._peg_._1543 and 1185324_._3_._peg_._1638 and 1185324_._3_._peg_._309 and 1185324_._3_._peg_._327 and 1185324_._3_._peg_._328 and 1185324_._3_._peg_._384 and 1185324_._3_._peg_._396 and 1185324_._3_._peg_._399 and 1185324_._3_._peg_._417 and 1185324_._3_._peg_._424 and 1185324_._3_._peg_._439 and 1185324_._3_._peg_._440 and 1185324_._3_._peg_._6 and 1185324_._3_._peg_._642 and 1185324_._3_._peg_._7 and 1185324_._3_._peg_._703 and 1185324_._3_._peg_._707 and 1185324_._3_._peg_._725 and 1185324_._3_._peg_._726 and 1185324_._3_._peg_._740 and 1185324_._3_._peg_._741 and 1185324_._3_._peg_._746 and 1185324_._3_._peg_._748 and 1185324_._3_._peg_._749 and 1185324_._3_._peg_._753 and 1185324_._3_._peg_._754 and 1185324_._3_._peg_._755 and 1185324_._3_._peg_._756 and 1185324_._3_._peg_._757 and 1185324_._3_._peg_._758 and 1185324_._3_._peg_._759 and 1185324_._3_._peg_._760 and 1185324_._3_._peg_._761 and 1185324_._3_._peg_._763 and 1185324_._3_._peg_._764 and 1185324_._3_._peg_._765 and 1185324_._3_._peg_._766 and 1185324_._3_._peg_._767 and 1185324_._3_._peg_._768 and 1185324_._3_._peg_._769 and 1185324_._3_._peg_._770 and 1185324_._3_._peg_._771 and 1185324_._3_._peg_._772 and 1185324_._3_._peg_._773 and 1185324_._3_._peg_._775 and 1185324_._3_._peg_._776 and 1185324_._3_._peg_._781 and 1185324_._3_._peg_._787 and 1185324_._3_._peg_._799 and 1185324_._3_._peg_._855 and 1185324_._3_._peg_._859 and 1185324_._3_._peg_._927 and 1185324_._3_._peg_._932 and 1185324_._3_._peg_._933 and 1185324_._3_._peg_._948 and 1185324_._3_._peg_._949 and 1185324_._3_._peg_._95 and 1185324_._3_._peg_._955 | -
rxn08310_c: CDP-diacylglycerol synthetase (n-C16:1) | CTP + 1,2-dihexadec-9-enoyl-sn-glycerol 3-phosphate <-> PPi + H+ + CDP-1,2-dihexadec-9-enoylglycerol | cytosol | 2.7.7.41 | 1185324_._3_._peg_._379 | -
rxn06752_c: rxn06752 | H2O + GM2 <-> Neu5Ac + GA2 | cytosol | 3.2.1.18 | 1185324_._3_._peg_._667 | -
rxn06394_c: rxn06394 | Neu5Ac + LacCer <-> H2O + GM3 | cytosol | 3.2.1.18 | 1185324_._3_._peg_._667 | -
rxn03467_c: rxn03467 | H2O + GT1b <-> Neu5Ac + GD1b | cytosol | 3.2.1.18 | 1185324_._3_._peg_._667 | -
rxn06760_c: rxn06760 | Neu5Ac + GM1 <-> H2O + GD1a | cytosol | 3.2.1.18 | 1185324_._3_._peg_._667 | -
rxn03185_c: rxn03185 | CMP-N-acetylneuraminate + GD1a <-> CMP + H+ + GT1b | cytosol | 2.4.99.8 | 1185324_._3_._peg_._431 | -
rxn06759_c: rxn06759 | CMP-N-acetylneuraminate + GM1 <-> CMP + H+ + GD1b | cytosol | 2.4.99.8 | 1185324_._3_._peg_._431 | -
rxn10224_c: anteisopentadecanoyl-phosphatidate cytidylyltransferase | CTP + 1,2-dianteisopentadecanoyl-sn-glycerol 3-phosphate <-> PPi + H+ + CDP-1,2-dianteisopentadecanoylglycerol | cytosol | 2.7.7.41 | 1185324_._3_._peg_._379 | -
rxn09989_c: Maltodextrin glucosidase (dextrin) | 5 H2O + Dextrin -> 6 D-Glucose | cytosol | - | 1185324_._3_._peg_._846 | -
rxn02737_c: UDPglucosamine 4-epimerase | UDP-glucosamine <-> UDP-galactosamine | cytosol | 5.1.3.16 | 1185324_._3_._peg_._1835 | -
rxn08025_c: Arbutin 6-phosphate glucohydrolase | H2O + Arbutin-6P <-> D-glucose-6-phosphate + Quinol | cytosol | 3.2.1.86 | 1185324_._3_._peg_._1326 or 1185324_._3_._peg_._1331 or 1185324_._3_._peg_._1680 or 1185324_._3_._peg_._1829 or 1185324_._3_._peg_._719 or 1185324_._3_._peg_._863 | -
rxn09992_c: 6-phospho-beta-glucosidase | H2O + Salicin-6P -> D-glucose-6-phosphate + Saligenin | cytosol | - | 1185324_._3_._peg_._1326 or 1185324_._3_._peg_._1331 or 1185324_._3_._peg_._1680 or 1185324_._3_._peg_._1829 or 1185324_._3_._peg_._719 or 1185324_._3_._peg_._863 | -
rxn04132_c: rxn04132 | H2O + 5-Hydroxyisourate -> CO2 + H+ + (R)-Allantoin | cytosol | - | - | -
rxn08793_c: L-Lactate dehydrogenase (menaquinone) | L-Lactate + Menaquinone 8 -> Pyruvate + Menaquinol 8 | cytosol | 1.1.2.3 | 1185324_._3_._peg_._1075 or 1185324_._3_._peg_._1174 or 1185324_._3_._peg_._338 or 1185324_._3_._peg_._793 | -
rxn10296_c: anteisopentadecanoyl-lipoteichoic acid synthesis (n=24), linked, unsubstituted | 24 CDPglycerol + Diglucosyl-1,2 dianteisopentadecanoylglycerol <-> 24 CMP + 24 H+ + Anteisopentadecanoyllipoteichoic acid (n=24), linked, unsubstituted | cytosol | 2.7.8.12 | 1185324_._3_._peg_._1061 | -
rxn10305_c: anteisopentadecanoyl-lipoteichoic acid synthesis (n=24), linked, glucose substituted | 24 UDP-glucose + Anteisopentadecanoyllipoteichoic acid (n=24), linked, unsubstituted <-> 24 UDP + Anteisopentadecanoyllipoteichoic acid (n=24), linked, glucose substituted | cytosol | 2.4.1.52 | 1185324_._3_._peg_._1069 | -
rxn10323_c: anteisopentadecanoyl-lipoteichoic acid synthesis (n=24), unlinked, D-alanine substituted | 24 ATP + 24 D-Alanine + Anteisopentadecanoyllipoteichoic acid (n=24), linked, unsubstituted -> 24 PPi + 24 AMP + 47 H+ + Anteisopentadecanoyllipoteichoic acid (n=24), linked, D-alanine substituted | cytosol | - | 1185324_._3_._peg_._1787 or 1185324_._3_._peg_._1788 | -
rxn06197_c: ATP:protein-L-histidine N(pi)-phosphotransferase | ATP + Protein histidine <-> ADP + H+ + Protein N-pros-phosphohistidine | cytosol | 2.7.13.1 | 1185324_._3_._peg_._1582 or 1185324_._3_._peg_._1873 or 1185324_._3_._peg_._632 | -
rxn08312_c: CDP-diacylglycerol synthetase (n-C18:1) | CTP + 1,2-dioctadec-11-enoyl-sn-glycerol 3-phosphate <-> PPi + H+ + CDP-1,2-dioctadec-11-enoylglycerol | cytosol | 2.7.7.41 | 1185324_._3_._peg_._379 | -
rxn06750_c: rxn06750 | CMP-N-acetylneuraminate + GM2 <-> CMP + H+ + GD2 | cytosol | 2.4.99.8 | 1185324_._3_._peg_._431 | -
rxn08309_c: CDP-diacylglycerol synthetase (n-C16:0) | CTP + 1,2-dihexadecanoyl-sn-glycerol 3-phosphate <-> PPi + H+ + CDP-1,2-dihexadecanoylglycerol | cytosol | 2.7.7.41 | 1185324_._3_._peg_._379 | -
rxn06870_c: [Protein]-L-serine epimerase | Protein serine <-> [Protein]-D-serine | cytosol | 5.1.1.16 | 1185324_._3_._peg_._634 | -
rxn00773_c: ADP:D-ribose-5-phosphate adenylyltransferase | ADP + ribose-5-phosphate <-> Phosphate + ADPribose | cytosol | 2.7.7.35 | 1185324_._3_._peg_._1071 | -
rxn10295_c: isopentadecanoyl-lipoteichoic acid synthesis (n=24), linked, unsubstituted | 24 CDPglycerol + Diglucosyl-1,2 diisopentadecanoylglycerol <-> 24 CMP + 24 H+ + Isopentadecanoyllipoteichoic acid (n=24), linked, unsubstituted | cytosol | 2.7.8.12 | 1185324_._3_._peg_._1061 | -
rxn10304_c: isopentadecanoyl-lipoteichoic acid synthesis (n=24), linked, glucose substituted | 24 UDP-glucose + Isopentadecanoyllipoteichoic acid (n=24), linked, unsubstituted <-> 24 UDP + Isopentadecanoyllipoteichoic acid (n=24), linked, glucose substituted | cytosol | 2.4.1.52 | 1185324_._3_._peg_._1069 | -
rxn10322_c: isopentadecanoyl-lipoteichoic acid synthesis (n=24), unlinked, D-alanine substituted | 24 ATP + 24 D-Alanine + Isopentadecanoyllipoteichoic acid (n=24), linked, unsubstituted -> 24 PPi + 24 AMP + 48 H+ + Isopentadecanoyllipoteichoic acid (n=24), linked, D-alanine substituted | cytosol | - | 1185324_._3_._peg_._1787 or 1185324_._3_._peg_._1788 | -
rxn06728_c: CMP-N-acetylneuraminate:alpha-N-acetylneuraminyl-2,3-beta-D-galactoside alpha-2,8-N-acetylneuraminyltransferase | CMP-N-acetylneuraminate + alpha-N-Acetylneuraminyl-2,3-beta-D-galactosyl-R <-> CMP + H+ + alpha-N-Acetylneuraminyl-2,8-alpha-N-acetylneuraminyl-2,3-beta-D- galactosyl-R | cytosol | 2.4.99.8 | 1185324_._3_._peg_._431 | -
rxn02391_c: Lysolecithin 2,3-acylmutase | 3-Lysolecithin <-> 2-Lysolecithin | cytosol | 5.4.1.1 | 1185324_._3_._peg_._1600 | -
rxn10223_c: isopentadecanoyl-phosphatidate cytidylyltransferase | CTP + 1,2-diisopentadecanoyl-sn-glycerol 3-phosphate <-> PPi + H+ + CDP-1,2-diisopentadecanoylglycerol | cytosol | 2.7.7.41 | 1185324_._3_._peg_._379 | -
rxn01241_c: Dihydrolipoamide:NAD+ oxidoreductase | NAD + Dihydrolipoamide <-> NADH + H+ + Lipoamide | cytosol | 1.8.1.4 | 1185324_._3_._peg_._1087 | -
rxn00608_c: 6-phospho-beta-D-glucosyl-(1->4)-D-glucose 6-phosphoglucohydrolase | H2O + cellobiose 6-phoshate -> D-Glucose + D-glucose-6-phosphate | cytosol | 3.2.1.86 | (1185324_._3_._peg_._1326 or 1185324_._3_._peg_._1331 or 1185324_._3_._peg_._1680 or 1185324_._3_._peg_._1829 or 1185324_._3_._peg_._719 or 1185324_._3_._peg_._863) or (1185324_._3_._peg_._1326 or 1185324_._3_._peg_._1331 or 1185324_._3_._peg_._1680 or 1185324_._3_._peg_._1829 or 1185324_._3_._peg_._719 or 1185324_._3_._peg_._863) | -
rxn10290_c: myristoyl-lipoteichoic acid synthesis (n=24), linked, unsubstituted | 24 CDPglycerol + Diglucosyl-1,2 dimyristoylglycerol <-> 24 CMP + 24 H+ + Myristoyllipoteichoic acid (n=24), linked, unsubstituted | cytosol | 2.7.8.12 | 1185324_._3_._peg_._1061 | -
rxn10317_c: myristoyl-lipoteichoic acid synthesis (n=24), unlinked, D-alanine substituted | 24 ATP + 24 D-Alanine + Myristoyllipoteichoic acid (n=24), linked, unsubstituted -> 24 PPi + 24 AMP + 50 H+ + Myristoyllipoteichoic acid (n=24), linked, D-alanine substituted | cytosol | - | 1185324_._3_._peg_._1787 or 1185324_._3_._peg_._1788 | -
rxn10299_c: myristoyl-lipoteichoic acid synthesis (n=24), linked, glucose substituted | 24 UDP-glucose + Myristoyllipoteichoic acid (n=24), linked, unsubstituted <-> 24 UDP + Myristoyllipoteichoic acid (n=24), linked, glucose substituted | cytosol | 2.4.1.52 | 1185324_._3_._peg_._1069 | -
rxn03409_c: Undecaprenyl-diphospho-N-acetylmuramoyl-(N-acetylglucosamine)- | ATP + NH3 + Undecaprenyl-diphospho-N-acetylmuramoyl--N-acetylglucosamine-L-ala-D-glu-meso-2-6-diaminopimeloyl-D-ala-D-ala -> ADP + Phosphate + H+ + Undecaprenyl-diphospho-N-acetylmuramoyl-(N-acetylglucosamine)-L-alanyl-D-glutaminyl-meso-2,6-diaminopimeloyl-D-alanyl-D-alanine | cytosol | 6.3.1.2 | 1185324_._3_._peg_._920 | -
rxn10192_c: CDP-glycerol:poly(glycerophosphate) glycerophosphotransferase | 45 CDPglycerol + N-Acetyl-beta-D-mannosaminyl-1,4-N-acetyl-D- glucosaminyldiphosphoundecaprenol <-> 45 CMP + 45 H+ + Prenol-45n teichoic acid | cytosol | 2.7.8.12 | 1185324_._3_._peg_._1061 and 1185324_._3_._peg_._1061 | -
rxn10193_c: Poly(glycerol-phosphate) alpha-glucosyltransferase | 45 UDP-glucose + Prenol-45n teichoic acid <-> 45 UDP + Prenol-45n teichoic acid-glucose substituted | cytosol | 2.4.1.52 | 1185324_._3_._peg_._1069 | -
rxn10191_c: D-alanine-poly(phosphoribitol) ligase | 45 ATP + 45 D-Alanine + Prenol-45n teichoic acid -> 45 PPi + 45 AMP + 90 H+ + Prenol-45n teichoic acid-alanine substituted | cytosol | 6.1.1.13 | (1185324_._3_._peg_._1787 or 1185324_._3_._peg_._1788) and 1185324_._3_._peg_._1784 and 1185324_._3_._peg_._1785 | -
rxn10052_c: adenylate kinase (Inorganic triphosphate) | AMP + Triphosphate <-> ADP + PPi | cytosol | - | 1185324_._3_._peg_._751 | -
rxn04133_c: rxn04133 | H2O + 5-Hydroxyisourate -> CO2 + H+ + Allantoin | cytosol | - | - | -
rxn10289_c: palmitoyl-lipoteichoic acid synthesis (n=24), linked, unsubstituted | 24 CDPglycerol + Diglucosyl-1,2 dipalmitoylglycerol <-> 24 CMP + 24 H+ + Palmitoyllipoteichoic acid (n=24), linked, unsubstituted | cytosol | 2.7.8.12 | 1185324_._3_._peg_._1061 | -
rxn10298_c: palmitoyl-lipoteichoic acid synthesis (n=24), linked, glucose substituted | 24 UDP-glucose + Palmitoyllipoteichoic acid (n=24), linked, unsubstituted <-> 24 UDP + Palmitoyllipoteichoic acid (n=24), linked, glucose substituted | cytosol | 2.4.1.52 | 1185324_._3_._peg_._1069 | -
rxn10316_c: palmitoyl-lipoteichoic acid synthesis (n=24), unlinked, D-alanine substituted | 24 ATP + 24 D-Alanine + Palmitoyllipoteichoic acid (n=24), linked, unsubstituted -> 24 PPi + 24 AMP + 48 H+ + Palmitoyllipoteichoic acid (n=24), linked, D-alanine substituted | cytosol | - | 1185324_._3_._peg_._1787 or 1185324_._3_._peg_._1788 | -
rxn09296_c: hydrogen peroxide reductase (thioredoxin) | H2O2 + trdrd -> 2 H2O + trdox | cytosol | 1.11.1.- | Thioredoxin | -
rxn08307_c: CDP-diacylglycerol synthetase (n-C14:0) | CTP + 1,2-ditetradecanoyl-sn-glycerol 3-phosphate <-> PPi + H+ + CDP-1,2-ditetradecanoylglycerol | cytosol | 2.7.7.41 | 1185324_._3_._peg_._379 | -
rxn12224_c: 2-octaprenyl-6-methoxyphenol hydroxylase | O2 + 2-Octaprenyl-6-methoxyphenol -> H2O + 2-Octaprenyl-6-methoxy-1,4-benzoquinone | cytosol | - | - | -
rxn00137_c: Adenosine 3',5'-bisphosphate 3'-phosphohydrolase | H2O + Adenosine 3-5-bisphosphate -> Phosphate + AMP | cytosol | 3.1.3.7 | - | -
rxn12225_c: 2-octaprenylphenol hydroxylase | O2 + 2 2-Octaprenylphenol -> 2 2-Octaprenyl-6-hydroxyphenol | cytosol | - | - | -
rxn08815_c: Lysophospholipase L1 (2-acylglycerophosphoglycerol, n-C18:0) (periplasm) | H+ + ocdca + Glycerophosphoglycerol -> H2O + 1-Acyl-sn-glycero-3-phosphoglycerol octadecanoyl | cytosol | 3.1.1.5 | - | -
rxn09163_c: Phospholipase A2 (phosphatidylglycerol, n-C18:0) (periplasm) | H+ + ocdca + 1-Acyl-sn-glycero-3-phosphoglycerol octadecanoyl -> H2O + Phosphatidylglycerol dioctadecanoyl | cytosol | 3.1.1.4 | - | -
rxn10336_c: stearoyl-cardiolipin synthase | 2 Phosphatidylglycerol dioctadecanoyl -> Glycerol + Stearoylcardiolipin (B. subtilis) | cytosol | - | - | -
rxn03891_c: trans-hexaprenyltranstransferase | Isopentenyldiphosphate + all-trans-Hexaprenyl diphosphate -> PPi + H+ + all-trans-Heptaprenyl diphosphate | cytosol | 2.5.1.-, 2.5.1.30 | - | -
rxn12008_c: rxn12008 | Isopentenyldiphosphate + all-trans-Heptaprenyl diphosphate -> PPi + H+ + Farnesylfarnesylgeraniol | cytosol | 2.5.1.- | - | -
rxn08843_c: Lysophospholipase L2 (2-acylglycerophosphoethanolamine, n-C18:0) | H+ + Glycerophosphoethanolamine + ocdca -> H2O + 2-Acyl-sn-glycero-3-phosphoethanolamine (n-C18:0) | cytosol | 3.1.1.5 | - | -
rxn09135_c: Phospholipase A1 (phosphatidylethanolamine, n-C18:0) (periplasm) | H+ + ocdca + 2-Acyl-sn-glycero-3-phosphoethanolamine (n-C18:0) -> H2O + phosphatidylethanolamine dioctadecanoyl | cytosol | 3.1.1.32 | - | -
rxn10197_c: TECA4S | H2O + 30 UDP-glucose + 30 UDP-N-acetyl-D-galactosamine -> 30 UDP + 30 H+ + 30 UMP + tcam | cytosol | - | - | -
rxn06372_c: S-Adenosyl-L-methionine:unsaturated-phospholipid methyltransferase (methenylating) | S-Adenosyl-L-methionine + Phospholipid olefinic fatty acid <-> S-Adenosyl-homocysteine + H+ + Phospholipid methylene fatty acid | cytosol | 2.1.1.16 | 1185324_._3_._peg_._1805 | -
rxn13661_c: S-adenosylmethione:2-demthylmenaquinone methyltransferase (menaquinone 7) | S-Adenosyl-homocysteine + H+ + Menaquinone 7 -> S-Adenosyl-L-methionine + 2dmmq7 | cytosol | - | - | -
rxn05267_c: 1,4-dihydroxy-2-naphthoate octaprenyltransferase | NADH + CO2 + PPi + H+ + 2dmmq7 -> NAD + 1-4-Dihydroxy-2-naphthoate + all-trans-Heptaprenyl diphosphate | cytosol | - | - | -
rxn05377_c: 12-methyl-3-hydroxy-tetra-decanoyl-ACP hydro-lyase | 12-methyl-3-hydroxy-tetra-decanoyl-ACP -> H2O + 12-methyl-trans-tetra-dec-2-enoyl-ACP | cytosol | 4.2.1.0 | - | -
rxn05378_c: 12-methyl-trans-tetra-dec-2-enoyl-ACP:NADP+ oxidoreductase (A-specific) | NADPH + H+ + 12-methyl-trans-tetra-dec-2-enoyl-ACP -> NADP + 12-methyl-tetra-decanoyl-ACP | cytosol | 1.3.1.0 | - | -
rxn05379_c: 12-methyl-tetra-decanoyl-ACP:malonyl-[acyl-carrier-protein] C-acyltransferase (decarboxylating) | Malonyl-acyl-carrierprotein- + 12-methyl-tetra-decanoyl-ACP -> CO2 + ACP + 14-methyl-3-oxo-hexa-decanoyl-ACP | cytosol | 2.3.1.0 | - | -
rxn10954_c: Fatty acid biosynthesis (n-C18:0) | 8 H2O + 16 NADP + 7 CO2 + 7 ACP + Octadecanoyl-ACP -> 16 NADPH + 15 H+ + Acetoacetyl-ACP + 7 Malonyl-acyl-carrierprotein- | cytosol | - | - | -
rxn05367_c: 6-methyl-octanoyl-ACP:malonyl-[acyl-carrier-protein] C-acyltransferase (decarboxylating) | Malonyl-acyl-carrierprotein- + 6-methyl-octanoyl-ACP -> CO2 + ACP + 8-methyl-3-oxo-decanoyl-ACP | cytosol | 2.3.1.0 | - | -
rxn05358_c: 2-methylbutanoyl-CoA:[acyl-carrier-protein] transferase | 2-Methylbutyryl-CoA + ACP -> CoA + H+ + 2-methylbutyryl-ACP | cytosol | 2.3.1.0 | - | -
rxn05359_c: 4-methyl-3-oxo-hexanoyl-ACP:malonyl-[acyl-carrier-protein] C-acyltransferase (decarboxylating) | Malonyl-acyl-carrierprotein- + 2-methylbutyryl-ACP -> CO2 + ACP + 4-methyl-3-oxo-hexanoyl-ACP | cytosol | 2.3.1.0 | - | -
rxn05383_c: 3-methylbutanoyl-CoA:[acyl-carrier-protein] transferase | Isovaleryl-CoA + ACP -> CoA + H+ + isovaleryl-ACP | cytosol | 2.3.1.0 | - | -
rxn05384_c: 3-methylbutanoyl-ACP:malonyl-[acyl-carrier-protein] C-acyltransferase (decarboxylating) | Malonyl-acyl-carrierprotein- + isovaleryl-ACP -> CO2 + ACP + 5-methyl-3-oxo-hexanoyl-ACP | cytosol | 2.3.1.0 | - | -
rxn05385_c: 5-methyl-3-oxo-hexanoyl-ACP:NADP+ oxidoreductase | NADPH + H+ + 5-methyl-3-oxo-hexanoyl-ACP -> NADP + 5-methyl-3-hydroxy-hexanoyl-ACP | cytosol | 1.1.1.0 | - | -
rxn05386_c: 5-methyl-3-hydroxy-hexanoyl-ACP hydro-lyase | 5-methyl-3-hydroxy-hexanoyl-ACP -> H2O + 5-methyl-trans-hex-2-enoyl-ACP | cytosol | 4.2.1.0 | - | -
rxn05439_c: 5-methyl-trans-hex-2-enoyl-ACP:NAD+ oxidoreductase (A-specific) | NADH + H+ + 5-methyl-trans-hex-2-enoyl-ACP -> NAD + 5-methyl-hexanoyl-ACP | cytosol | 1.3.1.0 | - | -
rxn05388_c: 5-methyl-hexanoyl-ACP:malonyl-[acyl-carrier-protein] C-acyltransferase (decarboxylating) | Malonyl-acyl-carrierprotein- + 5-methyl-hexanoyl-ACP -> CO2 + ACP + 7-methyl-3-oxo-octanoyl-ACP | cytosol | 2.3.1.0 | - | -
rxn05389_c: 7-methyl-3-oxo-octanoyl-ACP:NADP+ oxidoreductase | NADPH + H+ + 7-methyl-3-oxo-octanoyl-ACP -> NADP + 7-methyl-3-hydroxy-octanoyl-ACP | cytosol | 1.1.1.0 | - | -
rxn05390_c: 7-methyl-3-hydroxy-octanoyl-ACP hydro-lyase | 7-methyl-3-hydroxy-octanoyl-ACP -> H2O + 7-methyl-trans-oct-2-enoyl-ACP | cytosol | 4.2.1.0 | - | -
rxn05440_c: 7-methyl-trans-oct-2-enoyl-ACP:NAD+ oxidoreductase (A-specific) | NADH + H+ + 7-methyl-trans-oct-2-enoyl-ACP -> NAD + 7-methyl-octanoyl-ACP | cytosol | 1.3.1.0 | - | -
rxn05392_c: 7-methyl-octanoyl-ACP:malonyl-[acyl-carrier-protein] C-acyltransferase (decarboxylating) | Malonyl-acyl-carrierprotein- + 7-methyl-octanoyl-ACP -> CO2 + ACP + 9-methyl-3-oxo-decanoyl-ACP | cytosol | 2.3.1.0 | - | -
rxn05393_c: 9-methyl-3-oxo-decanoyl-ACP:NADP+ oxidoreductase | NADPH + H+ + 9-methyl-3-oxo-decanoyl-ACP -> NADP + 9-methyl-3-hydroxy-decanoyl-ACP | cytosol | 1.1.1.0 | - | -
rxn05394_c: 9-methyl-3-hydroxy-decanoyl-ACP hydro-lyase | 9-methyl-3-hydroxy-decanoyl-ACP -> H2O + 9-methyl-trans-dec-2-enoyl-ACP | cytosol | 4.2.1.0 | - | -
rxn05441_c: 9-methyl-trans-dec-2-enoyl-ACP:NAD+ oxidoreductase (A-specific) | NADH + H+ + 9-methyl-trans-dec-2-enoyl-ACP -> NAD + 9-methyl-decanoyl-ACP | cytosol | 1.3.1.0 | - | -
rxn05396_c: 9-methyl-decanoyl-ACP:malonyl-[acyl-carrier-protein] C-acyltransferase (decarboxylating) | Malonyl-acyl-carrierprotein- + 9-methyl-decanoyl-ACP -> CO2 + ACP + 11-methyl-3-oxo-dodecanoyl-ACP | cytosol | 2.3.1.0 | - | -
rxn05397_c: 11-methyl-3-oxo-dodecanoyl-ACP:NADP+ oxidoreductase | NADPH + H+ + 11-methyl-3-oxo-dodecanoyl-ACP -> NADP + 11-methyl-3-hydroxy-dodecanoyl-ACP | cytosol | 1.1.1.0 | - | -
rxn05398_c: 11-methyl-3-hydroxy-dodecanoyl-ACP hydro-lyase | 11-methyl-3-hydroxy-dodecanoyl-ACP -> H2O + 11-methyl-trans-dodec-2-enoyl-ACP | cytosol | 4.2.1.0 | - | -
rxn05442_c: 11-methyl-trans-dodec-2-enoyl-ACP:NAD+ oxidoreductase (A-specific) | NADH + H+ + 11-methyl-trans-dodec-2-enoyl-ACP -> NAD + 11-methyl-dodecanoyl-ACP | cytosol | 1.3.1.0 | - | -
rxn05400_c: 11-methyl-dodecanoyl-ACP:malonyl-[acyl-carrier-protein] C-acyltransferase (decarboxylating) | Malonyl-acyl-carrierprotein- + 11-methyl-dodecanoyl-ACP -> CO2 + ACP + 13-methyl-3-oxo-tetra-decanoyl-ACP | cytosol | 2.3.1.0 | - | -
rxn05401_c: 13-methyl-3-oxo-tetra-decanoyl-ACP:NADP+ oxidoreductase | NADPH + H+ + 13-methyl-3-oxo-tetra-decanoyl-ACP -> NADP + 13-methyl-3-hydroxy-tetra-decanoyl-ACP | cytosol | 1.1.1.0 | - | -
rxn05402_c: 13-methyl-3-hydroxy-tetra-decanoyl-ACP hydro-lyase | 13-methyl-3-hydroxy-tetra-decanoyl-ACP -> H2O + 13-methyl-trans-tetra-dec-2-enoyl-ACP | cytosol | 4.2.1.0 | - | -
rxn05403_c: 13-methyl-trans-tetra-dec-2-enoyl-ACP:NADP+ oxidoreductase (A-specific) | NADPH + H+ + 13-methyl-trans-tetra-dec-2-enoyl-ACP -> NADP + 13-methyl-tetra-decanoyl-ACP | cytosol | 1.3.1.0 | - | -
rxn05404_c: 13-methyl-tetra-decanoyl-ACP:malonyl-[acyl-carrier-protein] C-acyltransferase (decarboxylating) | Malonyl-acyl-carrierprotein- + 13-methyl-tetra-decanoyl-ACP -> CO2 + ACP + 15-methyl-3-oxo-hexa-decanoyl-ACP | cytosol | 2.3.1.0 | - | -
rxn05405_c: 15-methyl-3-oxo-hexa-decanoyl-ACP:NADP+ oxidoreductase | NADPH + H+ + 15-methyl-3-oxo-hexa-decanoyl-ACP -> NADP + 15-methyl-3-hydroxy-hexa-decanoyl-ACP | cytosol | 1.1.1.0 | - | -
rxn05406_c: 15-methyl-3-hydroxy-hexa-decanoyl-ACP hydro-lyase | 15-methyl-3-hydroxy-hexa-decanoyl-ACP -> H2O + 15-methyl-trans-hexa-dec-2-enoyl-ACP | cytosol | 4.2.1.0 | - | -
rxn05444_c: 15-methyl-trans-hexa-dec-2-enoyl-ACP:NAD+ oxidoreductase (A-specific) | NADH + H+ + 15-methyl-trans-hexa-dec-2-enoyl-ACP -> NAD + 15-methyl-hexa-decanoyl-ACP | cytosol | 1.3.1.0 | - | -
rxn05454_c: 15-methyl-hexa-decanoyl-ACP:[acyl-carrier-protein] transferase | CoA + 2 H+ + 15-methyl-hexa-decanoyl-ACP -> fa11coa + ACP | cytosol | 2.3.1.0 | - | -
rxn05360_c: 4-methyl-3-oxo-hexanoyl-ACP:NADP+ oxidoreductase | NADPH + H+ + 4-methyl-3-oxo-hexanoyl-ACP -> NADP + 4-methyl-3-hydroxy-hexanoyl-ACP | cytosol | 1.1.1.0 | - | -
rxn05361_c: 4-methyl-3-hydroxy-hexanoyl-ACP hydro-lyase | 4-methyl-3-hydroxy-hexanoyl-ACP -> H2O + 4-methyl-trans-hex-2-enoyl-ACP | cytosol | 4.2.1.0 | - | -
rxn05433_c: 4-methyl-trans-hex-2-enoyl-ACP:NAD+ oxidoreductase (A-specific) | NADH + H+ + 4-methyl-trans-hex-2-enoyl-ACP -> NAD + 4-methyl-hexanoyl-ACP | cytosol | 1.3.1.0 | - | -
rxn05363_c: 4-methyl-hexanoyl-ACP:malonyl-[acyl-carrier-protein] C-acyltransferase (decarboxylating) | Malonyl-acyl-carrierprotein- + 4-methyl-hexanoyl-ACP -> CO2 + ACP + 6-methyl-3-oxo-octanoyl-ACP | cytosol | 2.3.1.0 | - | -
rxn05364_c: 6-methyl-3-oxo-octanoyl-ACP:NADP+ oxidoreductase | NADPH + H+ + 6-methyl-3-oxo-octanoyl-ACP -> NADP + 6-methyl-3-hydroxy-octanoyl-ACP | cytosol | 1.1.1.0 | - | -
rxn05365_c: 6-methyl-3-hydroxy-octanoyl-ACP hydro-lyase | 6-methyl-3-hydroxy-octanoyl-ACP -> H2O + 6-methyl-trans-oct-2-enoyl-ACP | cytosol | 4.2.1.0 | - | -
rxn05434_c: 6-methyl-trans-oct-2-enoyl-ACP:NAD+ oxidoreductase (A-specific) | NADH + H+ + 6-methyl-trans-oct-2-enoyl-ACP -> NAD + 6-methyl-octanoyl-ACP | cytosol | 1.3.1.0 | - | -
rxn05368_c: 8-methyl-3-oxo-decanoyl-ACP:NADP+ oxidoreductase | NADPH + H+ + 8-methyl-3-oxo-decanoyl-ACP -> NADP + 8-methyl-3-hydroxy-decanoyl-ACP | cytosol | 1.1.1.0 | - | -
rxn05369_c: 8-methyl-3-hydroxy-decanoyl-ACP hydro-lyase | 8-methyl-3-hydroxy-decanoyl-ACP -> H2O + 8-methyl-trans-dec-2-enoyl-ACP | cytosol | 4.2.1.0 | - | -
rxn05435_c: 8-methyl-trans-dec-2-enoyl-ACP:NAD+ oxidoreductase (A-specific) | NADH + H+ + 8-methyl-trans-dec-2-enoyl-ACP -> NAD + 8-methyl-decanoyl-ACP | cytosol | 1.3.1.0 | - | -
rxn05371_c: 8-methyl-decanoyl-ACP:malonyl-[acyl-carrier-protein] C-acyltransferase (decarboxylating) | Malonyl-acyl-carrierprotein- + 8-methyl-decanoyl-ACP -> CO2 + ACP + 10-methyl-3-oxo-dodecanoyl-ACP | cytosol | 2.3.1.0 | - | -
rxn05372_c: 10-methyl-3-oxo-dodecanoyl-ACP:NADP+ oxidoreductase | NADPH + H+ + 10-methyl-3-oxo-dodecanoyl-ACP -> NADP + 10-methyl-3-hydroxy-dodecanoyl-ACP | cytosol | 1.1.1.0 | - | -
rxn05373_c: 10-methyl-3-hydroxy-dodecanoyl-ACP hydro-lyase | 10-methyl-3-hydroxy-dodecanoyl-ACP -> H2O + 10-methyl-trans-dodec-2-enoyl-ACP | cytosol | 4.2.1.0 | - | -
rxn05436_c: 10-methyl-trans-dodec-2-enoyl-ACP:NAD+ oxidoreductase (A-specific) | NADH + H+ + 10-methyl-trans-dodec-2-enoyl-ACP -> NAD + 10-methyl-dodecanoyl-ACP | cytosol | 1.3.1.0 | - | -
rxn05375_c: 10-methyl-dodecanoyl-ACP:malonyl-[acyl-carrier-protein] C-acyltransferase (decarboxylating) | Malonyl-acyl-carrierprotein- + 10-methyl-dodecanoyl-ACP -> CO2 + ACP + 12-methyl-3-oxo-tetra-decanoyl-ACP | cytosol | 2.3.1.0 | - | -
rxn05376_c: 12-methyl-3-oxo-tetra-decanoyl-ACP:NADP+ oxidoreductase | NADPH + H+ + 12-methyl-3-oxo-tetra-decanoyl-ACP -> NADP + 12-methyl-3-hydroxy-tetra-decanoyl-ACP | cytosol | 1.1.1.0 | - | -
rxn05380_c: 14-methyl-3-oxo-hexa-decanoyl-ACP:NADP+ oxidoreductase | NADPH + H+ + 14-methyl-3-oxo-hexa-decanoyl-ACP -> NADP + 14-methyl-3-hydroxy-hexa-decanoyl-ACP | cytosol | 1.1.1.0 | - | -
rxn05381_c: 14-methyl-3-hydroxy-hexa-decanoyl-ACP hydro-lyase | 14-methyl-3-hydroxy-hexa-decanoyl-ACP -> H2O + 14-methyl-trans-hexa-dec-2-enoyl-ACP | cytosol | 4.2.1.0 | - | -
rxn05438_c: 14-methyl-trans-hexa-dec-2-enoyl-ACP:NAD+ oxidoreductase (A-specific) | NADH + H+ + 14-methyl-trans-hexa-dec-2-enoyl-ACP -> NAD + 14-methyl-hexa-decanoyl-ACP | cytosol | 1.3.1.0 | - | -
rxn05452_c: 14-methyl-hexa-decanoyl-ACP:[acyl-carrier-protein] transferase | CoA + 2 H+ + 14-methyl-hexa-decanoyl-ACP -> fa12coa + ACP | cytosol | 2.3.1.0 | - | -